# Biosynthesis of various antibiotics - Escherichia coli APEC O1 (APEC)
KEGG pathway ecv00998
Organism: Escherichia coli APEC O1 (APEC) (Prokaryotes > Bacteria > Enterobacteria > Escherichia)
Genes are placed on KEGG's reference pathway by orthology. The organism may not use every step.
Class: Metabolism > Biosynthesis of other secondary metabolites

[Kanosamine biosynthesis, glucose-6P => kanosamine (module M00877, complete in this genome)]
1. D-Glucose 6-phosphate => 3-Dehydro-D-glucose 6-phosphate. D-Glucose 6-phosphate + NAD+ <=> 3-Dehydro-D-glucose 6-phosphate + NADH + H+ (R10519, EC 1.1.1.361). Catalysed by glucose-6-phosphate 3-dehydrogenase: APECO1_O1CoBM84.
2. 3-Dehydro-D-glucose 6-phosphate => Kanosamine 6-phosphate. Kanosamine 6-phosphate + 2-Oxoglutarate <=> 3-Dehydro-D-glucose 6-phosphate + L-Glutamate (R10698, EC 2.6.1.104). Catalysed by 3-dehydro-glucose-6-phosphate---glutamate transaminase: APECO1_O1CoBM86.
3. Kanosamine 6-phosphate => Kanosamine. Kanosamine 6-phosphate + H2O <=> Kanosamine + Orthophosphate (R10547, EC 3.1.3.92). Catalysed by kanosamine-6-phosphate phosphatase: APECO1_O1CoBM85.

[Compounds on the reference map, across all species]
ATP; Pyruvate; Acetyl-CoA; L-Glutamate; 2-Oxoglutarate; Oxaloacetate; L-Aspartate; FMN; L-Arginine; L-Serine; Phosphoenolpyruvate; L-Ornithine; L-Tyrosine; Malonyl-CoA; D-Fructose 6-phosphate; Nitrite; D-Glucose 6-phosphate; Anthranilate; Isopentenyl diphosphate; 3-Phospho-D-glycerate; Chorismate; Prephenate; D-Erythrose 4-phosphate; Geranylgeranyl diphosphate; L-Aspartate 4-semialdehyde; trans,trans-Farnesyl diphosphate; O-Acetyl-L-serine; O-Phospho-L-serine; 3-(4-Hydroxyphenyl)pyruvate; Puromycin; Pentalenene; Anthraniloyl-CoA; 3-Phosphonopyruvate; Phosphonoacetaldehyde; L-2,3-Diaminopropanoate; N(omega)-Hydroxyarginine; 2-Hydroxyethylphosphonate; (S)-2-Hydroxypropylphosphonate; Fosfomycin; 3'-Keto-3'-deoxy-ATP; 3'-Keto-3'-deoxy-AMP; 3'-Amino-3'-deoxy-AMP; N6,N6,O-Tridemethylpuromycin-5'-phosphate; N-Acetyl-N6,N6,O-tridemethylpuromycin-5'-phosphate; N-Acetyl-N6,O-didemethylpuromycin-5'-phosphate; N-Acetyl-O-demethylpuromycin-5'-phosphate; N-Acetyl-O-demethylpuromycin; N-Acetylpuromycin; Hydroxyurea; Cycloserine; Fumagillin; Aurachin D; 3-Amino-4-hydroxybenzoate; Kanosamine; Kanosamine 6-phosphate; Terpentetriene; Terpentedienyl diphosphate; Pentalen-13-al; Pentalenolactone F; Pentalenolactone D; 1-Deoxy-11-oxopentalenate; Neopentalenolactone D; 1-Deoxy-11beta-hydroxypentalenate; 1-Deoxypentalenate; Pentalenate; Pentalenolactone; O-Ureido-L-serine; O-Ureido-D-serine; 3-Dehydro-D-glucose 6-phosphate; L-Dihydroanticapsin; L-Anticapsin; Bacilysin; 3-[(4R)-4-Hydroxycyclohexa-1,5-dien-1-yl]-2-oxopropanoate; N3-Fumaroyl-L-2,3-diaminopropanoate; Dapdiamide A; Dapdiamide B; Dapdiamide C; 3-{[(2E)-4-Amino-4-oxobut-2-enoyl]amino}-L-alanine; 3-[(1E,4R)-4-Hydroxycyclohex-2-en-1-ylidene]-2-oxopropanoate; (3E)-3-[(1R,5R,6S)-5-Hydroxy-7-oxabicyclo[4.1.0]heptan-2-ylidene]-2-oxopropanoate; 3-[(1R,2S,5R,6S)-5-Hydroxy-7-oxabicyclo[4.1.0]heptan-2-yl]-2-oxopropanoate; Terpentecin; Aurachin B; 4-Hydroxy-2-methyl-3-oxo-4-[(2E,6E)-farnesyl]-3,4-dihydroquinoline 1-oxide; Aurachin C; N-[(2S)-2-Amino-2-carboxyethyl]-L-glutamate; 8-Amino-8-demethylriboflavin; Roseoflavin; 8-Demethyl-8-(methylamino)riboflavin; 8-Demethyl-8-formylriboflavin 5'-phosphate; 8-Carboxy-8-demethylriboflavin 5'-phosphate; 8-Amino-8-demethylriboflavin 5'-phosphate; 2-Methylquinolin-4-ol; Aurachin B epoxide; Aurachin A; Cytidine 5'-{[hydroxy(2-hydroxyethyl)phosphonoyl]phosphate}; Cytidine 5'-({hydroxy[(S)-2-hydroxypropyl]phosphonoyl}phosphate); (2S)-2-Nitrobutanedioate; Cremeomycin; 3-Amino-2-hydroxy-4-methoxybenzoate; 3-Amino-2,4-dihydroxybenzoate; (+)-exo-beta-Bergamotene; Fumagillol; 5-Dehydrofumagillol; 5-Dehydro-6-demethoxyfumagillol; 5-Dehydro-6-demethoxy-6-hydroxyfumagillol; Prefumagillin; Dodecapentaenoyl-[acyl-carrier protein]

[Modules complete in this genome]
* Kanosamine biosynthesis, glucose-6P => kanosamine (M00877)

[Drugs]
* Puromycin (USAN)

[Related pathways]
* Glycolysis / Gluconeogenesis; Citrate cycle (TCA cycle); Pentose phosphate pathway; Arginine biosynthesis; Alanine, aspartate and glutamate metabolism; Glycine, serine and threonine metabolism; Phenylalanine, tyrosine and tryptophan biosynthesis; Phosphonate and phosphinate metabolism; Terpenoid backbone biosynthesis
